One subsystem of Diaphorobacter-nitroreducens (paromita98/RECONSTRUCTION-OF-GENOME-SCALE-METABOLIC-MODEL), a genome-scale metabolic model of Diaphorobacter nitroreducens: 39 reactions and 6 genes.

1. Butanoate:CoA ligase (AMP-forming), EC 6.2.1.3
   ATP + CoA + Butyrate -> PPi + H+ + AMP + Butyryl-CoA  (cytosol)
   Genes: NZ_CP016278_1_2692444_2694141 or NZ_CP016278_1_3506630_3508318

2. Palmitate:CoA ligase (AMP-forming), EC 6.2.1.3
   ATP + CoA + Palmitate -> PPi + H+ + AMP + Palmitoyl-CoA  (cytosol)
   Genes: NZ_CP016278_1_2692444_2694141 or NZ_CP016278_1_3506630_3508318

3. FACOAL140(ISO), EC 6.2.1.3
   ATP + CoA + fa1 -> PPi + AMP + fa1coa  (cytosol)
   Genes: NZ_CP016278_1_2692444_2694141 or NZ_CP016278_1_3506630_3508318

4. FACOAL150(anteiso), EC 6.2.1.3
   ATP + CoA + fa4 -> PPi + AMP + fa4coa  (cytosol)
   Genes: NZ_CP016278_1_2692444_2694141 or NZ_CP016278_1_3506630_3508318

5. FACOAL150(ISO), EC 6.2.1.3
   ATP + CoA + fa3 -> PPi + AMP + fa3coa  (cytosol)
   Genes: NZ_CP016278_1_2692444_2694141 or NZ_CP016278_1_3506630_3508318

6. FACOAL160(ISO), EC 6.2.1.3
   ATP + CoA + fa6 -> PPi + AMP + fa6coa  (cytosol)
   Genes: NZ_CP016278_1_2692444_2694141 or NZ_CP016278_1_3506630_3508318

7. FACOAL170(anteiso), EC 6.2.1.3
   ATP + CoA + fa12 -> PPi + AMP + fa12coa  (cytosol)
   Genes: NZ_CP016278_1_2692444_2694141 or NZ_CP016278_1_3506630_3508318

8. FACOAL170(ISO), EC 6.2.1.3
   ATP + CoA + fa11 -> PPi + AMP + fa11coa  (cytosol)
   Genes: NZ_CP016278_1_2692444_2694141 or NZ_CP016278_1_3506630_3508318

9. Dodecanoyl-[acyl-carrier-protein] hydrolase, EC 3.1.2.21
   H2O + Dodecanoyl-ACP -> H+ + ACP + ddca  (cytosol)
   Genes: NZ_CP016278_1_1625384_1623642 or NZ_CP016278_1_1688778_1690583 or NZ_CP016278_1_2141521_2139230 or NZ_CP016278_1_3204459_3202159

10. acyl-coenzyme A ligase, EC 6.2.1.3
   ATP + CoA + ddca -> PPi + H+ + AMP + Lauroyl-CoA  (cytosol)
   Genes: NZ_CP016278_1_2692444_2694141 or NZ_CP016278_1_3506630_3508318

11. fatty-acyl-ACP hydrolase, EC 3.1.2.14
   H2O + Decanoyl-ACP -> H+ + ACP + Decanoate  (cytosol)

12. fatty-acid--CoA ligase (decanoate), peroxisomal, EC 6.2.1.3
   ATP + CoA + Decanoate -> PPi + H+ + AMP + Decanoyl-CoA  (cytosol)
   Genes: NZ_CP016278_1_2692444_2694141 or NZ_CP016278_1_3506630_3508318

13. fatty-acyl-ACP hydrolase, EC 3.1.2.14
   H2O + Myristoyl-ACP -> H+ + ACP + Myristic acid  (cytosol)

14. acyl-coenzyme A ligase, EC 6.2.1.3
   ATP + CoA + Myristic acid -> PPi + H+ + AMP + Myristoyl-CoA  (cytosol)
   Genes: NZ_CP016278_1_2692444_2694141 or NZ_CP016278_1_3506630_3508318

15. fatty-acyl-ACP hydrolase, EC 3.1.2.14
   H2O + Octanoyl-ACP -> H+ + ACP + octanoate  (cytosol)

16. octanoyl-CoA ligase, EC 6.2.1.3
   ATP + CoA + octanoate -> PPi + H+ + AMP + Octanoyl-CoA  (cytosol)
   Genes: NZ_CP016278_1_2692444_2694141 or NZ_CP016278_1_3506630_3508318

17. fatty-acid-CoA ligase (decanoate transport via vectoral Co-A coupling), EC 6.2.1.3
   ATP [cytosol] + CoA [cytosol] + H+ [extracellular space] + Decanoate [extracellular space] -> PPi [cytosol] + 2 H+ [cytosol] + AMP [cytosol] + Decanoyl-CoA [cytosol]
   Genes: NZ_CP016278_1_2692444_2694141 or NZ_CP016278_1_3506630_3508318

18. fatty-acid-CoA ligase (dodecanoate transport via vectoral Co-A coupling), EC 6.2.1.3
   ATP [cytosol] + CoA [cytosol] + H+ [extracellular space] + ddca [extracellular space] -> PPi [cytosol] + 2 H+ [cytosol] + AMP [cytosol] + Lauroyl-CoA [cytosol]
   Genes: NZ_CP016278_1_2692444_2694141 or NZ_CP016278_1_3506630_3508318

19. fatty-acid-CoA ligase (tetradecanoate transport via vectoral Co-A coupling), EC 6.2.1.3
   ATP [cytosol] + CoA [cytosol] + H+ [extracellular space] + Myristic acid [extracellular space] -> PPi [cytosol] + 2 H+ [cytosol] + AMP [cytosol] + Myristoyl-CoA [cytosol]
   Genes: NZ_CP016278_1_2692444_2694141 or NZ_CP016278_1_3506630_3508318

20. fatty-acid-CoA ligase (tetradecenoate transport via vectoral Co-A coupling), EC 6.2.1.3
   ATP [cytosol] + CoA [cytosol] + H+ [extracellular space] + tetradecenoate [extracellular space] -> PPi [cytosol] + H+ [cytosol] + AMP [cytosol] + Tetradecenoyl-CoA [cytosol]
   Genes: NZ_CP016278_1_2692444_2694141 or NZ_CP016278_1_3506630_3508318

21. fatty-acid-CoA ligase (hexadecanoate transport via vectoral Co-A coupling), EC 6.2.1.3
   ATP [cytosol] + CoA [cytosol] + H+ [extracellular space] + Palmitate [extracellular space] -> PPi [cytosol] + 2 H+ [cytosol] + AMP [cytosol] + Palmitoyl-CoA [cytosol]
   Genes: NZ_CP016278_1_2692444_2694141 or NZ_CP016278_1_3506630_3508318

22. fatty-acid-CoA ligase (hexadecenoate transport via vectoral Co-A coupling), EC 6.2.1.3
   ATP [cytosol] + CoA [cytosol] + H+ [extracellular space] + hexadecenoate [extracellular space] -> PPi [cytosol] + H+ [cytosol] + AMP [cytosol] + Hexadecenoyl-CoA [cytosol]
   Genes: NZ_CP016278_1_2692444_2694141 or NZ_CP016278_1_3506630_3508318

23. fatty-acid-CoA ligase (octadecanoate transport via vectoral Co-A coupling), EC 6.2.1.3
   ATP [cytosol] + CoA [cytosol] + H+ [extracellular space] + ocdca [extracellular space] -> PPi [cytosol] + 2 H+ [cytosol] + AMP [cytosol] + strcoa [cytosol]
   Genes: NZ_CP016278_1_2692444_2694141 or NZ_CP016278_1_3506630_3508318

24. fatty-acid-CoA ligase (octadecenoate transport via vectoral Co-A coupling), EC 6.2.1.3
   ATP [cytosol] + CoA [cytosol] + H+ [extracellular space] + octadecenoate [extracellular space] -> PPi [cytosol] + H+ [cytosol] + AMP [cytosol] + Octadecenoyl-CoA [cytosol]
   Genes: NZ_CP016278_1_2692444_2694141 or NZ_CP016278_1_3506630_3508318

25. fatty-acid-CoA ligase (hexanoate transport via vectoral Co-A coupling), EC 6.2.1.3
   ATP [cytosol] + CoA [cytosol] + H+ [extracellular space] + Hexanoate [extracellular space] -> PPi [cytosol] + 2 H+ [cytosol] + AMP [cytosol] + Hexanoyl-CoA [cytosol]
   Genes: NZ_CP016278_1_2692444_2694141 or NZ_CP016278_1_3506630_3508318

26. fatty-acid-CoA ligase (octanoate transport via vectoral Co-A coupling), EC 6.2.1.3
   ATP [cytosol] + CoA [cytosol] + H+ [extracellular space] + octanoate [extracellular space] -> PPi [cytosol] + 2 H+ [cytosol] + AMP [cytosol] + Octanoyl-CoA [cytosol]
   Genes: NZ_CP016278_1_2692444_2694141 or NZ_CP016278_1_3506630_3508318

27. fatty-acid--CoA ligase (octadecynoate), EC 6.2.1.3
   ATP + CoA + octadecynoate -> PPi + AMP + Octadecynoyl-CoA  (cytosol)
   Genes: NZ_CP016278_1_2692444_2694141 or NZ_CP016278_1_3506630_3508318

28. fatty-acyl-ACP hydrolase, EC 3.1.2.14
   H2O + Octadecanoyl-ACP -> H+ + ACP + ocdca  (cytosol)

29. acyl-coenzyme A ligase, EC 6.2.1.3
   ATP + CoA + ocdca -> PPi + H+ + AMP + strcoa  (cytosol)
   Genes: NZ_CP016278_1_2692444_2694141 or NZ_CP016278_1_3506630_3508318

30. fatty-acid--CoA ligase (Iso-C16:1), EC 6.2.1.3
   ATP + CoA + Fatty acid (Iso-C16:1) <-> PPi + H+ + AMP + Iso-C16:1 CoA  (cytosol)
   Genes: NZ_CP016278_1_2692444_2694141 or NZ_CP016278_1_3506630_3508318

31. fatty-acid--CoA ligase (anteiso-C17:1), EC 6.2.1.3
   ATP + CoA + Fatty acid (Anteiso-C17:1) <-> PPi + H+ + AMP + Anteiso-C17:1 CoA  (cytosol)
   Genes: NZ_CP016278_1_2692444_2694141 or NZ_CP016278_1_3506630_3508318

32. fatty-acid--CoA ligase (Iso-C17:1), EC 6.2.1.3
   ATP + CoA + Fatty acid (Iso-C17:1) <-> PPi + H+ + AMP + Iso-C17:1 CoA  (cytosol)
   Genes: NZ_CP016278_1_2692444_2694141 or NZ_CP016278_1_3506630_3508318

33. fatty-acid--CoA ligase (Iso-C14:0), EC 6.2.1.3
   ATP + CoA + fa1 -> PPi + AMP + Iso-C14:0 CoA  (cytosol)
   Genes: NZ_CP016278_1_2692444_2694141 or NZ_CP016278_1_3506630_3508318

34. fatty-acid--CoA ligase (anteiso-C15:0), EC 6.2.1.3
   ATP + CoA + fa4 -> PPi + AMP + Anteiso-C15:0 CoA  (cytosol)
   Genes: NZ_CP016278_1_2692444_2694141 or NZ_CP016278_1_3506630_3508318

35. fatty-acid--CoA ligase (Iso-C15:0), EC 6.2.1.3
   ATP + CoA + fa3 -> PPi + AMP + Iso-C15:0 CoA  (cytosol)
   Genes: NZ_CP016278_1_2692444_2694141 or NZ_CP016278_1_3506630_3508318

36. fatty-acid--CoA ligase (Iso-C16:0), EC 6.2.1.3
   ATP + CoA + fa6 -> PPi + AMP + Iso-C16:0 CoA  (cytosol)
   Genes: NZ_CP016278_1_2692444_2694141 or NZ_CP016278_1_3506630_3508318

37. fatty-acid--CoA ligase (Iso-C17:0), EC 6.2.1.3
   ATP + CoA + fa11 -> PPi + AMP + Iso-C17:0 CoA  (cytosol)
   Genes: NZ_CP016278_1_2692444_2694141 or NZ_CP016278_1_3506630_3508318

38. acyl coa transferase (c18:1(c9)), EC 6.2.1.3
   ATP + CoA + Oleate -> PPi + H+ + AMP + cis-octadec-9-enoyl-coa  (cytosol)
   Genes: NZ_CP016278_1_2692444_2694141 or NZ_CP016278_1_3506630_3508318

39. RXN-9548, EC 3.1.2.14
   H2O + Stearoyl-[acyl-carrier protein] -> H+ + ACP + ocdca  (cytosol)

Subsystem: oleate biosynthesis I (plants)